Formation and hydrolysis of cholesterol esters in Homo sapiens
Subsystem of blankName (saracardoso/Metabolic_Models), a genome-scale metabolic model of Homo sapiens. It holds 173 reactions and 4 genes.

1. MAR03538, EC 3.1.1.13
   cholesterol-ester-laur + H2O => cholesterol + H+ + lauric acid  (lysosome)
   Genes: LIPA or CEL Closed in the default model.

2. MAR03539, EC 3.1.1.13
   cholesterol-ester-tridec + H2O => cholesterol + H+ + tridecylic acid  (lysosome)
   Genes: LIPA or CEL Closed in the default model.

3. MAR03540, EC 3.1.1.13
   cholesterol-ester-myrist + H2O => cholesterol + H+ + myristic acid  (lysosome)
   Genes: LIPA or CEL Closed in the default model.

4. MAR03541, EC 3.1.1.13
   cholesterol-ester-9-tetrade + H2O => (9E)-tetradecenoic acid + cholesterol + H+  (lysosome)
   Genes: LIPA or CEL Closed in the default model.

5. MAR03542, EC 3.1.1.13
   cholesterol-ester-7-tetrade + H2O => (7Z)-tetradecenoic acid + cholesterol + H+  (lysosome)
   Genes: LIPA or CEL Closed in the default model.

6. MAR03543, EC 3.1.1.13
   cholesterol-ester-5-tetra + H2O => cholesterol + H+ + physeteric acid  (lysosome)
   Genes: LIPA or CEL Closed in the default model.

7. MAR03544, EC 3.1.1.13
   cholesterol-ester-penta + H2O => cholesterol + H+ + pentadecylic acid  (lysosome)
   Genes: LIPA or CEL Closed in the default model.

8. MAR03545, EC 3.1.1.13
   cholesterol-ester-palm + H2O => cholesterol + H+ + palmitate  (lysosome)
   Genes: LIPA or CEL
   Evidence: PMID 11230747, 8112342 Closed in the default model.

9. MAR03546, EC 3.1.1.13
   cholesterol-ester-7-hexa + H2O => 7-palmitoleic acid + cholesterol + H+  (lysosome)
   Genes: LIPA or CEL Closed in the default model.

10. MAR03547, EC 3.1.1.13
   cholesterol-ester-palmn + H2O => cholesterol + H+ + palmitolate  (lysosome)
   Genes: LIPA or CEL Closed in the default model.

11. MAR03548, EC 3.1.1.13
   cholesterol-ester-hepta + H2O => cholesterol + H+ + margaric acid  (lysosome)
   Genes: LIPA or CEL Closed in the default model.

12. MAR03549, EC 3.1.1.13
   cholesterol-ester-10-hepta + H2O => (10Z)-heptadecenoic acid + cholesterol + H+  (lysosome)
   Genes: LIPA or CEL Closed in the default model.

13. MAR03550, EC 3.1.1.13
   cholesterol-ester-9-heptade + H2O => 9-heptadecylenic acid + cholesterol + H+  (lysosome)
   Genes: LIPA or CEL Closed in the default model.

14. MAR03551, EC 3.1.1.13
   cholesterol-ester-stea + H2O => cholesterol + H+ + stearate  (lysosome)
   Genes: LIPA or CEL
   Evidence: PMID 11230747, 8112342 Closed in the default model.

15. MAR03552, EC 3.1.1.13
   cholesterol-ester-ol + H2O => cholesterol + H+ + oleate  (lysosome)
   Genes: LIPA or CEL
   Evidence: PMID 11230747, 8112342 Closed in the default model.

16. MAR03553, EC 3.1.1.13
   cholesterol-ester-13-octade + H2O => (13Z)-octadecenoic acid + cholesterol + H+  (lysosome)
   Genes: LIPA or CEL Closed in the default model.

17. MAR03554, EC 3.1.1.13
   cholesterol-ester-cis-vac + H2O => cholesterol + cis-vaccenic acid + H+  (lysosome)
   Genes: LIPA or CEL Closed in the default model.

18. MAR03555, EC 3.1.1.13
   cholesterol-ester-9-octa + H2O => cholesterol + elaidate + H+  (lysosome)
   Genes: LIPA or CEL Closed in the default model.

19. MAR03556, EC 3.1.1.13
   cholesterol-ester-7-octade + H2O => (7Z)-octadecenoic acid + cholesterol + H+  (lysosome)
   Genes: LIPA or CEL Closed in the default model.

20. MAR03557, EC 3.1.1.13
   cholesterol-ester-6,9-octa + H2O => (6Z,9Z)-octadecadienoic acid + cholesterol + H+  (lysosome)
   Genes: LIPA or CEL Closed in the default model.

21. MAR03558, EC 3.1.1.13
   cholesterol-ester-nanode + H2O => cholesterol + H+ + nonadecylic acid  (lysosome)
   Genes: LIPA or CEL Closed in the default model.

22. MAR03559, EC 3.1.1.13
   cholesterol-ester-eico + H2O => cholesterol + eicosanoate + H+  (lysosome)
   Genes: LIPA or CEL Closed in the default model.

23. MAR03560, EC 3.1.1.13
   cholesterol-ester-13-eicose + H2O => (13Z)-eicosenoic acid + cholesterol + H+  (lysosome)
   Genes: LIPA or CEL Closed in the default model.

24. MAR03561, EC 3.1.1.13
   cholesterol-ester-11-eico + H2O => cholesterol + cis-gondoic acid + H+  (lysosome)
   Genes: LIPA or CEL Closed in the default model.

25. MAR03562, EC 3.1.1.13
   cholesterol-ester-9-eicose + H2O => 9-eicosenoic acid + cholesterol + H+  (lysosome)
   Genes: LIPA or CEL Closed in the default model.

26. MAR03563, EC 3.1.1.13
   cholesterol-ester-8,11-eico + H2O => 8,11-eicosadienoic acid + cholesterol + H+  (lysosome)
   Genes: LIPA or CEL Closed in the default model.

27. MAR03564, EC 3.1.1.13
   cholesterol-ester-5,8,11-eico + H2O => cholesterol + H+ + mead acid  (lysosome)
   Genes: LIPA or CEL Closed in the default model.

28. MAR03565, EC 3.1.1.13
   cholesterol-ester-heneico + H2O => cholesterol + H+ + henicosanoic acid  (lysosome)
   Genes: LIPA or CEL Closed in the default model.

29. MAR03566, EC 3.1.1.13
   cholesterol-ester-docosa + H2O => behenic acid + cholesterol + H+  (lysosome)
   Genes: LIPA or CEL Closed in the default model.

30. MAR03567, EC 3.1.1.13
   cholesterol-ester-13-docose + H2O => cholesterol + cis-erucic acid + H+  (lysosome)
   Genes: LIPA or CEL Closed in the default model.

31. MAR03568, EC 3.1.1.13
   cholesterol-ester-11-docose + H2O => cholesterol + cis-cetoleic acid + H+  (lysosome)
   Genes: LIPA or CEL Closed in the default model.

32. MAR03569, EC 3.1.1.13
   cholesterol-ester-trico + H2O => cholesterol + H+ + tricosanoic acid  (lysosome)
   Genes: LIPA or CEL Closed in the default model.

33. MAR03570, EC 3.1.1.13
   cholesterol-ester-tetraco + H2O => cholesterol + H+ + lignocerate  (lysosome)
   Genes: LIPA or CEL Closed in the default model.

34. MAR03571, EC 3.1.1.13
   cholesterol-ester-15-tetra + H2O => cholesterol + H+ + nervonic acid  (lysosome)
   Genes: LIPA or CEL Closed in the default model.

35. MAR03572, EC 3.1.1.13
   cholesterol-ester-hexacosa + H2O => cerotic acid + cholesterol + H+  (lysosome)
   Genes: LIPA or CEL Closed in the default model.

36. MAR03573, EC 3.1.1.13
   cholesterol-ester-hexecose + H2O => cholesterol + H+ + ximenic acid  (lysosome)
   Genes: LIPA or CEL Closed in the default model.

37. MAR03574, EC 3.1.1.13
   cholesterol-ester-linolen + H2O => cholesterol + H+ + linolenate  (lysosome)
   Genes: LIPA or CEL Closed in the default model.

38. MAR03575, EC 3.1.1.13
   cholesterol-ester-6,9,12,15-octa + H2O => cholesterol + H+ + stearidonic acid  (lysosome)
   Genes: LIPA or CEL Closed in the default model.

39. MAR03576, EC 3.1.1.13
   cholesterol-ester-8,11,14,17-eico + H2O => cholesterol + H+ + omega-3-arachidonic acid  (lysosome)
   Genes: LIPA or CEL Closed in the default model.

40. MAR03577, EC 3.1.1.13
   cholesterol-ester-5,8,11,14,17-eico + H2O => cholesterol + EPA + H+  (lysosome)
   Genes: LIPA or CEL Closed in the default model.

41. MAR03578, EC 3.1.1.13
   cholesterol-ester-7,10,13,16,19-docosa + H2O => cholesterol + DPA + H+  (lysosome)
   Genes: LIPA or CEL Closed in the default model.

42. MAR03579, EC 3.1.1.13
   cholesterol-ester-9,12,15,18,21-tetra + H2O => (9Z,12Z,15Z,18Z,21Z)-TPA + cholesterol + H+  (lysosome)
   Genes: LIPA or CEL Closed in the default model.

43. MAR03580, EC 3.1.1.13
   cholesterol-ester-6,9,12,15,18,21-tetra + H2O => (6Z,9Z,12Z,15Z,18Z,21Z)-THA + cholesterol + H+  (lysosome)
   Genes: LIPA or CEL Closed in the default model.

44. MAR03581, EC 3.1.1.13
   cholesterol-ester-4,7,10,13,16,19-doco + H2O => cholesterol + DHA + H+  (lysosome)
   Genes: LIPA or CEL Closed in the default model.

45. MAR03582, EC 3.1.1.13
   cholesterol-ester-11,14,17-eico + H2O => (11Z,14Z,17Z)-eicosatrienoic acid + cholesterol + H+  (lysosome)
   Genes: LIPA or CEL Closed in the default model.

46. MAR03583, EC 3.1.1.13
   cholesterol-ester-13,16,19-doco + H2O => 13,16,19-docosatrienoic acid + cholesterol + H+  (lysosome)
   Genes: LIPA or CEL Closed in the default model.

47. MAR03584, EC 3.1.1.13
   cholesterol-ester-10,13,16,19-docosa + H2O => 10,13,16,19-docosatetraenoic acid + cholesterol + H+  (lysosome)
   Genes: LIPA or CEL Closed in the default model.

48. MAR03585, EC 3.1.1.13
   cholesterol-ester-12,15,18,21-tetracosa + H2O => 12,15,18,21-tetracosatetraenoic acid + cholesterol + H+  (lysosome)
   Genes: LIPA or CEL Closed in the default model.

49. MAR03586, EC 3.1.1.13
   cholesterol-ester-lin + H2O => cholesterol + H+ + linoleate  (lysosome)
   Genes: LIPA or CEL
   Evidence: PMID 11230747, 8112342 Closed in the default model.

50. MAR03587, EC 3.1.1.13
   cholesterol-ester-gamma-lin + H2O => cholesterol + gamma-linolenate + H+  (lysosome)
   Genes: LIPA or CEL Closed in the default model.

51. MAR03588, EC 3.1.1.13
   cholesterol-ester-dihomo-gamma + H2O => cholesterol + dihomo-gamma-linolenate + H+  (lysosome)
   Genes: LIPA or CEL Closed in the default model.

52. MAR03589, EC 3.1.1.13
   cholesterol-ester-arach + H2O => arachidonate + cholesterol + H+  (lysosome)
   Genes: LIPA or CEL
   Evidence: PMID 11230747, 8112342 Closed in the default model.

53. MAR03590, EC 3.1.1.13
   cholesterol-ester-7,10,13,16-docosa + H2O => adrenic acid + cholesterol + H+  (lysosome)
   Genes: LIPA or CEL Closed in the default model.

54. MAR03591, EC 3.1.1.13
   cholesterol-ester-9,12,15,18-tetraco + H2O => (9Z,12Z,15Z,18Z)-TTA + cholesterol + H+  (lysosome)
   Genes: LIPA or CEL Closed in the default model.

55. MAR03592, EC 3.1.1.13
   cholesterol-ester-6,9,12,15,18-tetraco + H2O => (6Z,9Z,12Z,15Z,18Z)-TPA + cholesterol + H+  (lysosome)
   Genes: LIPA or CEL Closed in the default model.

56. MAR03593, EC 3.1.1.13
   cholesterol-ester-4,7,10,13,16-docosa + H2O => (4Z,7Z,10Z,13Z,16Z)-DPA + cholesterol + H+  (lysosome)
   Genes: LIPA or CEL Closed in the default model.

57. MAR03594, EC 3.1.1.13
   cholesterol-ester-11,14-eicosa + H2O => (11Z,14Z)-eicosadienoic acid + cholesterol + H+  (lysosome)
   Genes: LIPA or CEL Closed in the default model.

58. MAR03595, EC 3.1.1.13
   cholesterol-ester-13,16-docosa + H2O => (13Z,16Z)-docosadienoic acid + cholesterol + H+  (lysosome)
   Genes: LIPA or CEL Closed in the default model.

59. MAR03596, EC 3.1.1.13
   cholesterol-ester-10,13,16-docosa + H2O => 10,13,16-docosatriynoic acid + cholesterol + H+  (lysosome)
   Genes: LIPA or CEL Closed in the default model.

60. MAR03625, EC 2.3.1.26
   cholesterol + lauroyl-CoA => cholesterol-ester-laur + CoA  (endoplasmic reticulum)
   Genes: SOAT1 or SOAT2 Closed in the default model.

61. MAR03684, EC 3.1.1.13
   cholesterol-ester-laur + H2O => cholesterol + H+ + lauric acid  (endoplasmic reticulum)
   Genes: LIPA or CEL Closed in the default model.

62. MAR03626, EC 2.3.1.26
   cholesterol + tridecanoyl-CoA => cholesterol-ester-tridec + CoA  (endoplasmic reticulum)
   Genes: SOAT1 or SOAT2 Closed in the default model.

63. MAR03685, EC 3.1.1.13
   cholesterol-ester-tridec + H2O => cholesterol + H+ + tridecylic acid  (endoplasmic reticulum)
   Genes: LIPA or CEL Closed in the default model.

64. MAR03627, EC 2.3.1.26
   cholesterol + myristoyl-CoA => cholesterol-ester-myrist + CoA  (endoplasmic reticulum)
   Genes: SOAT1 or SOAT2 Closed in the default model.

65. MAR03686, EC 3.1.1.13
   cholesterol-ester-myrist + H2O => cholesterol + H+ + myristic acid  (endoplasmic reticulum)
   Genes: LIPA or CEL Closed in the default model.

66. MAR03628, EC 2.3.1.26
   (9E)-tetradecenoyl-CoA + cholesterol => cholesterol-ester-9-tetrade + CoA  (endoplasmic reticulum)
   Genes: SOAT1 or SOAT2 Closed in the default model.

67. MAR03687, EC 3.1.1.13
   cholesterol-ester-9-tetrade + H2O => (9E)-tetradecenoic acid + cholesterol + H+  (endoplasmic reticulum)
   Genes: LIPA or CEL Closed in the default model.

68. MAR03629, EC 2.3.1.26
   (7Z)-tetradecenoyl-CoA + cholesterol => cholesterol-ester-7-tetrade + CoA  (endoplasmic reticulum)
   Genes: SOAT1 or SOAT2 Closed in the default model.

69. MAR03688, EC 3.1.1.13
   cholesterol-ester-7-tetrade + H2O => (7Z)-tetradecenoic acid + cholesterol + H+  (endoplasmic reticulum)
   Genes: LIPA or CEL Closed in the default model.

70. MAR03630, EC 2.3.1.26
   5-tetradecenoyl-CoA + cholesterol => cholesterol-ester-5-tetra + CoA  (endoplasmic reticulum)
   Genes: SOAT1 or SOAT2 Closed in the default model.

71. MAR03689, EC 3.1.1.13
   cholesterol-ester-5-tetra + H2O => cholesterol + H+ + physeteric acid  (endoplasmic reticulum)
   Genes: LIPA or CEL Closed in the default model.

72. MAR03631, EC 2.3.1.26
   cholesterol + pentadecanoyl-CoA => cholesterol-ester-penta + CoA  (endoplasmic reticulum)
   Genes: SOAT1 or SOAT2 Closed in the default model.

73. MAR03690, EC 3.1.1.13
   cholesterol-ester-penta + H2O => cholesterol + H+ + pentadecylic acid  (endoplasmic reticulum)
   Genes: LIPA or CEL Closed in the default model.

74. MAR03632, EC 2.3.1.26
   cholesterol + palmitoyl-CoA => cholesterol-ester-palm + CoA  (endoplasmic reticulum)
   Genes: SOAT1 or SOAT2
   Evidence: PMID 2760547, 7822296, 9242919 Closed in the default model.

75. MAR03691, EC 3.1.1.13
   cholesterol-ester-palm + H2O => cholesterol + H+ + palmitate  (endoplasmic reticulum)
   Genes: LIPA or CEL
   Evidence: PMID 11230747, 8112342 Closed in the default model.

76. MAR03633, EC 2.3.1.26
   7-hexadecenoyl-CoA + cholesterol => cholesterol-ester-7-hexa + CoA  (endoplasmic reticulum)
   Genes: SOAT1 or SOAT2 Closed in the default model.

77. MAR03692, EC 3.1.1.13
   cholesterol-ester-7-hexa + H2O => 7-palmitoleic acid + cholesterol + H+  (endoplasmic reticulum)
   Genes: LIPA or CEL Closed in the default model.

78. MAR03634, EC 2.3.1.26
   cholesterol + palmitoleoyl-CoA => cholesterol-ester-palmn + CoA  (endoplasmic reticulum)
   Genes: SOAT1 or SOAT2
   Evidence: PMID 2760547, 7822296, 9242919 Closed in the default model.

79. MAR03693, EC 3.1.1.13
   cholesterol-ester-palmn + H2O => cholesterol + H+ + palmitolate  (endoplasmic reticulum)
   Genes: LIPA or CEL
   Evidence: PMID 11230747, 8112342 Closed in the default model.

80. MAR03635, EC 2.3.1.26
   cholesterol + heptadecanoyl-CoA => cholesterol-ester-hepta + CoA  (endoplasmic reticulum)
   Genes: SOAT1 or SOAT2 Closed in the default model.

81. MAR03694, EC 3.1.1.13
   cholesterol-ester-hepta + H2O => cholesterol + H+ + margaric acid  (endoplasmic reticulum)
   Genes: LIPA or CEL Closed in the default model.

82. MAR03636, EC 2.3.1.26
   (10Z)-heptadecenoyl-CoA + cholesterol => cholesterol-ester-10-hepta + CoA  (endoplasmic reticulum)
   Genes: SOAT1 or SOAT2 Closed in the default model.

83. MAR03695, EC 3.1.1.13
   cholesterol-ester-10-hepta + H2O => (10Z)-heptadecenoic acid + cholesterol + H+  (endoplasmic reticulum)
   Genes: LIPA or CEL Closed in the default model.

84. MAR03637, EC 2.3.1.26
   9-heptadecenoyl-CoA + cholesterol => cholesterol-ester-9-heptade + CoA  (endoplasmic reticulum)
   Genes: SOAT1 or SOAT2 Closed in the default model.

85. MAR03696, EC 3.1.1.13
   cholesterol-ester-9-heptade + H2O => 9-heptadecylenic acid + cholesterol + H+  (endoplasmic reticulum)
   Genes: LIPA or CEL Closed in the default model.

86. MAR03638, EC 2.3.1.26
   cholesterol + stearoyl-CoA => cholesterol-ester-stea + CoA  (endoplasmic reticulum)
   Genes: SOAT1 or SOAT2
   Evidence: PMID 2760547, 7822296, 9242919 Closed in the default model.

87. MAR03697, EC 3.1.1.13
   cholesterol-ester-stea + H2O => cholesterol + H+ + stearate  (endoplasmic reticulum)
   Genes: LIPA or CEL
   Evidence: PMID 11230747, 8112342 Closed in the default model.

88. MAR03639, EC 2.3.1.26
   (13Z)-octadecenoyl-CoA + cholesterol => cholesterol-ester-13-octade + CoA  (endoplasmic reticulum)
   Genes: SOAT1 or SOAT2 Closed in the default model.

89. MAR03698, EC 3.1.1.13
   cholesterol-ester-13-octade + H2O => (13Z)-octadecenoic acid + cholesterol + H+  (endoplasmic reticulum)
   Genes: LIPA or CEL Closed in the default model.

90. MAR03640, EC 2.3.1.26
   cholesterol + cis-vaccenoyl-CoA => cholesterol-ester-cis-vac + CoA  (endoplasmic reticulum)
   Genes: SOAT1 or SOAT2 Closed in the default model.

91. MAR03699, EC 3.1.1.13
   cholesterol-ester-cis-vac + H2O => cholesterol + cis-vaccenic acid + H+  (endoplasmic reticulum)
   Genes: LIPA or CEL Closed in the default model.

92. MAR03641, EC 2.3.1.26
   cholesterol + oleoyl-CoA => cholesterol-ester-ol + CoA  (endoplasmic reticulum)
   Genes: SOAT1 or SOAT2
   Evidence: PMID 2760547, 7822296, 9242919 Closed in the default model.

93. MAR03700, EC 3.1.1.13
   cholesterol-ester-ol + H2O => cholesterol + H+ + oleate  (endoplasmic reticulum)
   Genes: LIPA or CEL
   Evidence: PMID 11230747, 8112342 Closed in the default model.

94. MAR03642, EC 2.3.1.26
   (9E)-octadecenoyl-CoA + cholesterol => cholesterol-ester-9-octa + CoA  (endoplasmic reticulum)
   Genes: SOAT1 or SOAT2 Closed in the default model.

95. MAR03701, EC 3.1.1.13
   cholesterol-ester-9-octa + H2O => cholesterol + elaidate + H+  (endoplasmic reticulum)
   Genes: LIPA or CEL Closed in the default model.

96. MAR03643, EC 2.3.1.26
   (7Z)-octadecenoyl-CoA + cholesterol => cholesterol-ester-7-octade + CoA  (endoplasmic reticulum)
   Genes: SOAT1 or SOAT2 Closed in the default model.

97. MAR03644, EC 2.3.1.26
   (6Z,9Z)-octadecadienoyl-CoA + cholesterol => cholesterol-ester-6,9-octa + CoA  (endoplasmic reticulum)
   Genes: SOAT1 or SOAT2 Closed in the default model.

98. MAR03703, EC 3.1.1.13
   cholesterol-ester-6,9-octa + H2O => (6Z,9Z)-octadecadienoic acid + cholesterol + H+  (endoplasmic reticulum)
   Genes: LIPA or CEL Closed in the default model.

99. MAR03645, EC 2.3.1.26
   cholesterol + nonadecanoyl-CoA => cholesterol-ester-nanode + CoA  (endoplasmic reticulum)
   Genes: SOAT1 or SOAT2 Closed in the default model.

100. MAR03704, EC 3.1.1.13
   cholesterol-ester-nanode + H2O => cholesterol + H+ + nonadecylic acid  (endoplasmic reticulum)
   Genes: LIPA or CEL Closed in the default model.

101. MAR03646, EC 2.3.1.26
   cholesterol + eicosanoyl-CoA => cholesterol-ester-eico + CoA  (endoplasmic reticulum)
   Genes: SOAT1 or SOAT2 Closed in the default model.

102. MAR03705, EC 3.1.1.13
   cholesterol-ester-eico + H2O => cholesterol + eicosanoate + H+  (endoplasmic reticulum)
   Genes: LIPA or CEL Closed in the default model.

103. MAR03647, EC 2.3.1.26
   (13Z)-eicosenoyl-CoA + cholesterol => cholesterol-ester-13-eicose + CoA  (endoplasmic reticulum)
   Genes: SOAT1 or SOAT2 Closed in the default model.

104. MAR03706, EC 3.1.1.13
   cholesterol-ester-13-eicose + H2O => (13Z)-eicosenoic acid + cholesterol + H+  (endoplasmic reticulum)
   Genes: LIPA or CEL Closed in the default model.

105. MAR03648, EC 2.3.1.26
   (11Z)-eicosenoyl-CoA + cholesterol => cholesterol-ester-11-eico + CoA  (endoplasmic reticulum)
   Genes: SOAT1 or SOAT2 Closed in the default model.

106. MAR03707, EC 3.1.1.13
   cholesterol-ester-11-eico + H2O => cholesterol + cis-gondoic acid + H+  (endoplasmic reticulum)
   Genes: LIPA or CEL Closed in the default model.

107. MAR03649, EC 2.3.1.26
   9-eicosenoyl-CoA + cholesterol => cholesterol-ester-9-eicose + CoA  (endoplasmic reticulum)
   Genes: SOAT1 or SOAT2 Closed in the default model.

108. MAR03708, EC 3.1.1.13
   cholesterol-ester-9-eicose + H2O => 9-eicosenoic acid + cholesterol + H+  (endoplasmic reticulum)
   Genes: LIPA or CEL Closed in the default model.

109. MAR03650, EC 2.3.1.26
   (8Z,11Z)-eicosadienoyl-CoA + cholesterol => cholesterol-ester-8,11-eico + CoA  (endoplasmic reticulum)
   Genes: SOAT1 or SOAT2 Closed in the default model.

110. MAR03709, EC 3.1.1.13
   cholesterol-ester-8,11-eico + H2O => 8,11-eicosadienoic acid + cholesterol + H+  (endoplasmic reticulum)
   Genes: LIPA or CEL Closed in the default model.

111. MAR03651, EC 2.3.1.26
   (5Z,8Z,11Z)-eicosatrienoyl-CoA + cholesterol => cholesterol-ester-5,8,11-eico + CoA  (endoplasmic reticulum)
   Genes: SOAT1 or SOAT2 Closed in the default model.

112. MAR03710, EC 3.1.1.13
   cholesterol-ester-5,8,11-eico + H2O => cholesterol + H+ + mead acid  (endoplasmic reticulum)
   Genes: LIPA or CEL Closed in the default model.

113. MAR03652, EC 2.3.1.26
   cholesterol + heneicosanoyl-CoA => cholesterol-ester-heneico + CoA  (endoplasmic reticulum)
   Genes: SOAT1 or SOAT2 Closed in the default model.

114. MAR03711, EC 3.1.1.13
   cholesterol-ester-heneico + H2O => cholesterol + H+ + henicosanoic acid  (endoplasmic reticulum)
   Genes: LIPA or CEL Closed in the default model.

115. MAR03653, EC 2.3.1.26
   cholesterol + docosanoyl-CoA => cholesterol-ester-docosa + CoA  (endoplasmic reticulum)
   Genes: SOAT1 or SOAT2 Closed in the default model.

116. MAR03712, EC 3.1.1.13
   cholesterol-ester-docosa + H2O => behenic acid + cholesterol + H+  (endoplasmic reticulum)
   Genes: LIPA or CEL Closed in the default model.

117. MAR03654, EC 2.3.1.26
   (13Z)-docosenoyl-CoA + cholesterol => cholesterol-ester-13-docose + CoA  (endoplasmic reticulum)
   Genes: SOAT1 or SOAT2 Closed in the default model.

118. MAR03713, EC 3.1.1.13
   cholesterol-ester-13-docose + H2O => cholesterol + cis-erucic acid + H+  (endoplasmic reticulum)
   Genes: LIPA or CEL Closed in the default model.

119. MAR03655, EC 2.3.1.26
   (11Z)-docosenoyl-CoA + cholesterol => cholesterol-ester-11-docose + CoA  (endoplasmic reticulum)
   Genes: SOAT1 or SOAT2 Closed in the default model.

120. MAR03714, EC 3.1.1.13
   cholesterol-ester-11-docose + H2O => cholesterol + cis-cetoleic acid + H+  (endoplasmic reticulum)
   Genes: LIPA or CEL Closed in the default model.

121. MAR03656, EC 2.3.1.26
   cholesterol + tricosanoyl-CoA => cholesterol-ester-trico + CoA  (endoplasmic reticulum)
   Genes: SOAT1 or SOAT2 Closed in the default model.

122. MAR03715, EC 3.1.1.13
   cholesterol-ester-trico + H2O => cholesterol + H+ + tricosanoic acid  (endoplasmic reticulum)
   Genes: LIPA or CEL Closed in the default model.

123. MAR03657, EC 2.3.1.26
   cholesterol + tetracosanoyl-CoA => cholesterol-ester-tetraco + CoA  (endoplasmic reticulum)
   Genes: SOAT1 or SOAT2 Closed in the default model.

124. MAR03716, EC 3.1.1.13
   cholesterol-ester-tetraco + H2O => cholesterol + H+ + lignocerate  (endoplasmic reticulum)
   Genes: LIPA or CEL Closed in the default model.

125. MAR03658, EC 2.3.1.26
   (15Z)-tetracosenoyl-CoA + cholesterol => cholesterol-ester-15-tetra + CoA  (endoplasmic reticulum)
   Genes: SOAT1 or SOAT2 Closed in the default model.

126. MAR03717, EC 3.1.1.13
   cholesterol-ester-15-tetra + H2O => cholesterol + H+ + nervonic acid  (endoplasmic reticulum)
   Genes: LIPA or CEL Closed in the default model.

127. MAR03659, EC 2.3.1.26
   cholesterol + hexacosanoyl-CoA => cholesterol-ester-hexacosa + CoA  (endoplasmic reticulum)
   Genes: SOAT1 or SOAT2 Closed in the default model.

128. MAR03718, EC 3.1.1.13
   cholesterol-ester-hexacosa + H2O => cerotic acid + cholesterol + H+  (endoplasmic reticulum)
   Genes: LIPA or CEL Closed in the default model.

129. MAR03660, EC 2.3.1.26
   cholesterol + hexacosenoyl-CoA => cholesterol-ester-hexecose + CoA  (endoplasmic reticulum)
   Genes: SOAT1 or SOAT2 Closed in the default model.

130. MAR03719, EC 3.1.1.13
   cholesterol-ester-hexecose + H2O => cholesterol + H+ + ximenic acid  (endoplasmic reticulum)
   Genes: LIPA or CEL Closed in the default model.

131. MAR03661, EC 2.3.1.26
   cholesterol + linolenoyl-CoA => cholesterol-ester-linolen + CoA  (endoplasmic reticulum)
   Genes: SOAT1 or SOAT2
   Evidence: PMID 2760547, 7822296, 9242919 Closed in the default model.

132. MAR03720, EC 3.1.1.13
   cholesterol-ester-linolen + H2O => cholesterol + H+ + linolenate  (endoplasmic reticulum)
   Genes: LIPA or CEL
   Evidence: PMID 11230747, 8112342 Closed in the default model.

133. MAR03662, EC 2.3.1.26
   (6Z,9Z,12Z,15Z)-octadecatetraenoyl-CoA + cholesterol => cholesterol-ester-6,9,12,15-octa + CoA  (endoplasmic reticulum)
   Genes: SOAT1 or SOAT2 Closed in the default model.

134. MAR03721, EC 3.1.1.13
   cholesterol-ester-6,9,12,15-octa + H2O => cholesterol + H+ + stearidonic acid  (endoplasmic reticulum)
   Genes: LIPA or CEL Closed in the default model.

135. MAR03663, EC 2.3.1.26
   (8Z,11Z,14Z,17Z)-eicosatetraenoyl-CoA + cholesterol => cholesterol-ester-8,11,14,17-eico + CoA  (endoplasmic reticulum)
   Genes: SOAT1 or SOAT2 Closed in the default model.

136. MAR03722, EC 3.1.1.13
   cholesterol-ester-8,11,14,17-eico + H2O => cholesterol + H+ + omega-3-arachidonic acid  (endoplasmic reticulum)
   Genes: LIPA or CEL Closed in the default model.

137. MAR03664, EC 2.3.1.26
   (5Z,8Z,11Z,14Z,17Z)-eicosapentaenoyl-CoA + cholesterol => cholesterol-ester-5,8,11,14,17-eico + CoA  (endoplasmic reticulum)
   Genes: SOAT1 or SOAT2 Closed in the default model.

138. MAR03723, EC 3.1.1.13
   cholesterol-ester-5,8,11,14,17-eico + H2O => cholesterol + EPA + H+  (endoplasmic reticulum)
   Genes: LIPA or CEL Closed in the default model.

139. MAR03665, EC 2.3.1.26
   (7Z,10Z,13Z,16Z,19Z)-docosapentaenoyl-CoA + cholesterol => cholesterol-ester-7,10,13,16,19-docosa + CoA  (endoplasmic reticulum)
   Genes: SOAT1 or SOAT2 Closed in the default model.

140. MAR03724, EC 3.1.1.13
   cholesterol-ester-7,10,13,16,19-docosa + H2O => cholesterol + DPA + H+  (endoplasmic reticulum)
   Genes: LIPA or CEL Closed in the default model.

141. MAR03666, EC 2.3.1.26
   (9Z,12Z,15Z,18Z,21Z)-tetracosapentaenoyl-CoA + cholesterol => cholesterol-ester-9,12,15,18,21-tetra + CoA  (endoplasmic reticulum)
   Genes: SOAT1 or SOAT2 Closed in the default model.

142. MAR03725, EC 3.1.1.13
   cholesterol-ester-9,12,15,18,21-tetra + H2O => (9Z,12Z,15Z,18Z,21Z)-TPA + cholesterol + H+  (endoplasmic reticulum)
   Genes: LIPA or CEL Closed in the default model.

143. MAR03667, EC 2.3.1.26
   (6Z,9Z,12Z,15Z,18Z,21Z)-tetracosahexaenoyl-CoA + cholesterol => cholesterol-ester-6,9,12,15,18,21-tetra + CoA  (endoplasmic reticulum)
   Genes: SOAT1 or SOAT2 Closed in the default model.

144. MAR03726, EC 3.1.1.13
   cholesterol-ester-6,9,12,15,18,21-tetra + H2O => (6Z,9Z,12Z,15Z,18Z,21Z)-THA + cholesterol + H+  (endoplasmic reticulum)
   Genes: LIPA or CEL Closed in the default model.

145. MAR03668, EC 2.3.1.26
   (4Z,7Z,10Z,13Z,16Z,19Z)-docosahexaenoyl-CoA + cholesterol => cholesterol-ester-4,7,10,13,16,19-doco + CoA  (endoplasmic reticulum)
   Genes: SOAT1 or SOAT2 Closed in the default model.

146. MAR03727, EC 3.1.1.13
   cholesterol-ester-4,7,10,13,16,19-doco + H2O => cholesterol + DHA + H+  (endoplasmic reticulum)
   Genes: LIPA or CEL Closed in the default model.

147. MAR03669, EC 2.3.1.26
   (11Z,14Z,17Z)-eicosatrienoyl-CoA + cholesterol => cholesterol-ester-11,14,17-eico + CoA  (endoplasmic reticulum)
   Genes: SOAT1 or SOAT2 Closed in the default model.

148. MAR03728, EC 3.1.1.13
   cholesterol-ester-11,14,17-eico + H2O => (11Z,14Z,17Z)-eicosatrienoic acid + cholesterol + H+  (endoplasmic reticulum)
   Genes: LIPA or CEL Closed in the default model.

149. MAR03670, EC 2.3.1.26
   13,16,19-docosatrienoyl-CoA + cholesterol => cholesterol-ester-13,16,19-doco + CoA  (endoplasmic reticulum)
   Genes: SOAT1 or SOAT2 Closed in the default model.

150. MAR03729, EC 3.1.1.13
   cholesterol-ester-13,16,19-doco + H2O => 13,16,19-docosatrienoic acid + cholesterol + H+  (endoplasmic reticulum)
   Genes: LIPA or CEL Closed in the default model.

151. MAR03671, EC 2.3.1.26
   10,13,16,19-docosatetraenoyl-CoA + cholesterol => cholesterol-ester-10,13,16,19-docosa + CoA  (endoplasmic reticulum)
   Genes: SOAT1 or SOAT2 Closed in the default model.

152. MAR03672, EC 2.3.1.26
   12,15,18,21-tetracosatetraenoyl-CoA + cholesterol => cholesterol-ester-12,15,18,21-tetracosa + CoA  (endoplasmic reticulum)
   Genes: SOAT1 or SOAT2 Closed in the default model.

153. MAR03673, EC 2.3.1.26
   cholesterol + linoleoyl-CoA => cholesterol-ester-lin + CoA  (endoplasmic reticulum)
   Genes: SOAT1 or SOAT2
   Evidence: PMID 2760547, 7822296, 9242919 Closed in the default model.

154. MAR03732, EC 3.1.1.13
   cholesterol-ester-lin + H2O => cholesterol + H+ + linoleate  (endoplasmic reticulum)
   Genes: LIPA or CEL
   Evidence: PMID 11230747, 8112342 Closed in the default model.

155. MAR03674, EC 2.3.1.26
   cholesterol + gamma-linolenoyl-CoA => cholesterol-ester-gamma-lin + CoA  (endoplasmic reticulum)
   Genes: SOAT1 or SOAT2
   Evidence: PMID 2760547, 7822296, 9242919 Closed in the default model.

156. MAR03733, EC 3.1.1.13
   cholesterol-ester-gamma-lin + H2O => cholesterol + gamma-linolenate + H+  (endoplasmic reticulum)
   Genes: LIPA or CEL
   Evidence: PMID 11230747, 8112342 Closed in the default model.

157. MAR03675, EC 2.3.1.26
   cholesterol + dihomo-gamma-linolenoyl-CoA => cholesterol-ester-dihomo-gamma + CoA  (endoplasmic reticulum)
   Genes: SOAT1 or SOAT2 Closed in the default model.

158. MAR03734, EC 3.1.1.13
   cholesterol-ester-dihomo-gamma + H2O => cholesterol + dihomo-gamma-linolenate + H+  (endoplasmic reticulum)
   Genes: LIPA or CEL Closed in the default model.

159. MAR03676, EC 2.3.1.26
   arachidonyl-CoA + cholesterol => cholesterol-ester-arach + CoA  (endoplasmic reticulum)
   Genes: SOAT1 or SOAT2
   Evidence: PMID 2760547, 7822296, 9242919 Closed in the default model.

160. MAR03735, EC 3.1.1.13
   cholesterol-ester-arach + H2O => arachidonate + cholesterol + H+  (endoplasmic reticulum)
   Genes: LIPA or CEL
   Evidence: PMID 11230747, 8112342 Closed in the default model.

161. MAR03677, EC 2.3.1.26
   (7Z,10Z,13Z,16Z)-docosatetraenoyl-CoA + cholesterol => cholesterol-ester-7,10,13,16-docosa + CoA  (endoplasmic reticulum)
   Genes: SOAT1 or SOAT2 Closed in the default model.

162. MAR03736, EC 3.1.1.13
   cholesterol-ester-7,10,13,16-docosa + H2O => adrenic acid + cholesterol + H+  (endoplasmic reticulum)
   Genes: LIPA or CEL Closed in the default model.

163. MAR03678, EC 2.3.1.26
   (9Z,12Z,15Z,18Z)-tetracosatetraenoyl-CoA + cholesterol => cholesterol-ester-9,12,15,18-tetraco + CoA  (endoplasmic reticulum)
   Genes: SOAT1 or SOAT2 Closed in the default model.

164. MAR03737, EC 3.1.1.13
   cholesterol-ester-9,12,15,18-tetraco + H2O => (9Z,12Z,15Z,18Z)-TTA + cholesterol + H+  (endoplasmic reticulum)
   Genes: LIPA or CEL Closed in the default model.

165. MAR03679, EC 2.3.1.26
   (6Z,9Z,12Z,15Z,18Z)-tetracosapentaenoyl-CoA + cholesterol => cholesterol-ester-6,9,12,15,18-tetraco + CoA  (endoplasmic reticulum)
   Genes: SOAT1 or SOAT2 Closed in the default model.

166. MAR03738, EC 3.1.1.13
   cholesterol-ester-6,9,12,15,18-tetraco + H2O => (6Z,9Z,12Z,15Z,18Z)-TPA + cholesterol + H+  (endoplasmic reticulum)
   Genes: LIPA or CEL Closed in the default model.

167. MAR03680, EC 2.3.1.26
   (4Z,7Z,10Z,13Z,16Z)-docosapentaenoyl-CoA + cholesterol => cholesterol-ester-4,7,10,13,16-docosa + CoA  (endoplasmic reticulum)
   Genes: SOAT1 or SOAT2 Closed in the default model.

168. MAR03739, EC 3.1.1.13
   cholesterol-ester-4,7,10,13,16-docosa + H2O => (4Z,7Z,10Z,13Z,16Z)-DPA + cholesterol + H+  (endoplasmic reticulum)
   Genes: LIPA or CEL Closed in the default model.

169. MAR03681, EC 2.3.1.26
   (11Z,14Z)-eicosadienoyl-CoA + cholesterol => cholesterol-ester-11,14-eicosa + CoA  (endoplasmic reticulum)
   Genes: SOAT1 or SOAT2 Closed in the default model.

170. MAR03740, EC 3.1.1.13
   cholesterol-ester-11,14-eicosa + H2O => (11Z,14Z)-eicosadienoic acid + cholesterol + H+  (endoplasmic reticulum)
   Genes: LIPA or CEL Closed in the default model.

171. MAR03682, EC 2.3.1.26
   (13Z,16Z)-docosadienoyl-CoA + cholesterol => cholesterol-ester-13,16-docosa + CoA  (endoplasmic reticulum)
   Genes: SOAT1 or SOAT2 Closed in the default model.

172. MAR03741, EC 3.1.1.13
   cholesterol-ester-13,16-docosa + H2O => (13Z,16Z)-docosadienoic acid + cholesterol + H+  (endoplasmic reticulum)
   Genes: LIPA or CEL Closed in the default model.

173. MAR03683, EC 2.3.1.26
   10,13,16-docosatrienoyl-CoA + cholesterol => cholesterol-ester-10,13,16-docosa + CoA  (endoplasmic reticulum)
   Genes: SOAT1 or SOAT2 Closed in the default model.

Genes: LIPA, CEL, SOAT1, SOAT2